Gut microbiome atlas model msp_0546: Pantothenate and CoA biosynthesis
Organism: [Clostridium] sp. CAG:245 & CIM:MAG 941 (metagenomic species pangenome msp_0546)
6 reactions.
The model file names no subsystems; reactions are grouped by the subsystem or pathway that their identifiers have in BiGG, VMH, KEGG or MetaCyc, so a group may be only a fragment of its pathway.

1. 2-Acetolactate pyruvate-lyase (carboxylating), EC 2.2.1.6, 4.1.3.18
   2 Pyruvate + H+ -> CO2 + ALCTT  (cytosol)

2. N-[(R)-4'-Phosphopantothenoyl]-L-cysteine carboxy-lyase, EC 4.1.1.36
   H+ + (R)-4'-Phosphopantothenoyl-L-cysteine -> CO2 + Phosphopantetheine  (cytosol)

3. ATP:pantetheine-4'-phosphate adenylyltransferase, EC 2.7.7.3
   ATP + Phosphopantetheine <-> PPi + Dephospho-CoA  (cytosol)

4. ATP:dephospho-CoA 3'-phosphotransferase, EC 2.7.1.24
   ATP + Dephospho-CoA -> ADP + CoA  (cytosol)

5. CoA:apo-[acyl-carrier-protein] pantetheinephosphotransferase, EC 2.7.8.7
   CoA + apo-ACP -> Adenosine 3-5-bisphosphate + ACP  (cytosol)

6. ATP:pantothenate 4'-phosphotransferase, EC 2.7.1.33
   ATP + PAN -> ADP + 4-phosphopantothenate  (cytosol)